One subsystem of SRR9275336.asm1 (Gibbons-Lab/2021_microbiome_course_data), a genome-scale metabolic model of an organism or community that the file does not name: 5 reactions and 5 genes.
The model file names no subsystems; reactions are grouped by the subsystem or pathway that their identifiers have in BiGG, VMH, KEGG or MetaCyc, so a group may be only a fragment of its pathway.

reaction | equation | compartment | EC | gene rule | PMID
Aldehyde dehydrogenase  formaldehyde  NAD | Formaldehyde + H2O + NAD+ -> Formate + 2 H+ + NADH | cytosol | 1.2.1.46 | k141_34_57 or k141_66_48 or k141_66_83 | -
FORMCOAL | ATP + CoA + Formate <-> AMP + Formyl-CoA(4-) + Diphosphate | cytosol | - | - | -
Formyl coa hydrolase | Formyl-CoA(4-) + H2O -> CoA + Formate + H+ | cytosol | 3.1.2.10 | k141_95_268 | -
CMCBTFL | Carboxymycobactin T (R=8 carbon, final carbon is carboxyl group) [cytosol] + Iron (Fe3+) [extracellular space] -> Iron(III) chelated carboxymycobactin T (R=8 carbon, final carbon is carboxyl group) [cytosol] | several | - | k141_79_88 | -
CMCBTFU | Iron(III) chelated carboxymycobactin T (R=8 carbon, final carbon is carboxyl group) -> Carboxymycobactin T (R=8 carbon, final carbon is carboxyl group) + Iron (Fe3+) + H+ | cytosol | - | k141_79_88 | -

Genes: k141_34_57, k141_66_48, k141_66_83, k141_79_88, k141_95_268

Subsystem: Redox Metabolism